Lactobacillus salivarius strain AH4331 (Tjmoutinho/Lactobacillus): Reactions with no subsystem (part 1 of 2)
Organism: Ligilactobacillus salivarius
271 reactions and 203 genes.

- H2O + N-Acyl-L-aspartate <-> L-Aspartate + Carboxylic acid in the cytosol. N-Acyl-L-aspartate amidohydrolase (EC 3.5.1.15), encoded by 1624__SBML_DOTCSBML_DOT__peg_._1588 or 1624__SBML_DOTCSBML_DOT__peg_._1866.
- H2O + gly-asp-L <-> Glycine + L-Aspartate in the cytosol. aminopeptidase (EC 3.4.13.18), encoded by 1624__SBML_DOTCSBML_DOT__peg_._1326 or 1624__SBML_DOTCSBML_DOT__peg_._1141.
- H2O + Gly-Phe <-> Glycine + L-Phenylalanine in the cytosol. Gly-Phe aminopeptidase (EC 3.4.11.2), encoded by 1624__SBML_DOTCSBML_DOT__peg_._1326 or 1624__SBML_DOTCSBML_DOT__peg_._1141.
- H2O + L-alanylglycine <-> Glycine + L-Alanine in the cytosol. aminopeptidase (EC 3.4.13.18), encoded by 1624__SBML_DOTCSBML_DOT__peg_._1326 or 1624__SBML_DOTCSBML_DOT__peg_._1141.
- H2O + Gly-Tyr <-> Glycine + L-Tyrosine in the cytosol. Gly-Try aminopeptidase (EC 3.4.11.2), encoded by 1624__SBML_DOTCSBML_DOT__peg_._1326 or 1624__SBML_DOTCSBML_DOT__peg_._1141.
- H2O + Gly-Gln <-> Glycine + L-Glutamine in the cytosol. aminopeptidase (EC 3.4.13.18), encoded by 1624__SBML_DOTCSBML_DOT__peg_._1326 or 1624__SBML_DOTCSBML_DOT__peg_._1141.
- H2O + Gly-Cys <-> Glycine + L-Cysteine in the cytosol. Gly-Cys aminopeptidase (EC 3.4.11.2), encoded by 1624__SBML_DOTCSBML_DOT__peg_._1326 or 1624__SBML_DOTCSBML_DOT__peg_._1141.
- H2O + gly-glu-L <-> L-Glutamate + Glycine in the cytosol. methionyl aminopeptidase, encoded by 1624__SBML_DOTCSBML_DOT__peg_._1326 or 1624__SBML_DOTCSBML_DOT__peg_._1141.
- ATP + L-Glutamate + 10-Formyltetrahydrofolate -> ADP + Phosphate + H+ + 10-Formyl-THF-L-glutamate in the cytosol. 10-Formyltetrahydrofolate:L-glutamate ligase (ADP-forming) (EC 6.3.2.12, 6.3.2.17), encoded by 1624__SBML_DOTCSBML_DOT__peg_._1128 and 1624__SBML_DOTCSBML_DOT__peg_._1128.
- H2O + ala-L-glu-L <-> L-Glutamate + L-Alanine in the cytosol. methionyl aminopeptidase, encoded by 1624__SBML_DOTCSBML_DOT__peg_._1326 or 1624__SBML_DOTCSBML_DOT__peg_._1141.
- 2-Oxoglutarate + 4-Hydroxy-L-glutamate <-> L-Glutamate + 4-Hydroxy-2-oxoglutarate in the cytosol. 4-Hydroxy-L-glutamate:2-oxoglutarate aminotransferase (EC 2.6.1.23), encoded by 1624__SBML_DOTCSBML_DOT__peg_._1576 or 1624__SBML_DOTCSBML_DOT__peg_._214 or 1624__SBML_DOTCSBML_DOT__peg_._722.
- ATP + L-Glutamate + H+ <-> ADP + L-Glutamyl 1-phosphate in the cytosol. ATP:L-glutamate 1-phosphotransferase (EC 2.7.2.13), encoded by 1624__SBML_DOTCSBML_DOT__peg_._1224.
- 41.2914 ATP + 0.00793966 NAD + 0.00793966 NADP + 0.00793966 CoA + 0.00793966 FAD + 0.00793966 Pyridoxal phosphate + 0.00793966 S-Adenosyl-L-methionine + 0.261005 L-Glutamate + 0.00793966 Heme + 0.00793966 Mn2+ + 0.409331 Glycine + 0.00793966 Zn2+ + 0.267561 L-Alanine + 0.0424026 GTP + 0.323695 L-Lysine + 0.148326 L-Aspartate + 0.00793966 GSH + 0.00793966 Sulfate + 0.193398 L-Arginine + 0.0261242 CTP + 0.261005 L-Glutamine + 0.216753 L-Serine + 0.00793966 TPP + 0.00793966 Cu2+ + 0.113498 L-Methionine + 0.0282247 UTP + 0.00793966 Ca2+ + 0.0544956 L-Tryptophan + 0.176189 L-Phenylalanine + 41.257 H+ + 0.11104 L-Tyrosine + 0.056954 L-Cysteine + 0.00793966 Tetrahydrofolate + 0.00793966 Cl- + 0.34746 L-Leucine + 0.0180352 dATP + 0.00793966 Putrescine + 0.0819482 L-Histidine + 0.161028 L-Proline + 0.148326 L-Asparagine + 0.00793966 Co2+ + 0.307716 L-Valine + 0.186842 L-Threonine + 0.00793966 Calomide + 0.00793966 10-Formyltetrahydrofolate + 0.00793966 K+ + 0.00793966 Riboflavin + 0.00884291 dGTP + 0.00793966 Mg + 0.00793966 Spermidine + 0.270429 L-Isoleucine + 0.00793966 5-Methyltetrahydrofolate + 0.00884291 dCTP + 0.0180352 TTP + 0.00793966 Siroheme + 0.00180606 Bactoprenyl diphosphate + 0.00793966 Fe2+ + 0.00793966 fe3 + 0.00180606 tcam + 0.00793966 ACP + 0.00793966 2-Demethylmenaquinone 8 + 0.00793966 Menaquinone 8 + 0.00858713 phosphatidylethanolamine dioctadecanoyl + 0.00858713 Phosphatidylglycerol dioctadecanoyl + 0.00793966 Ubiquinone-8 + 0.00180606 Peptidoglycan polymer (n subunits) + 0.00180606 glycerol teichoic acid (n=45), linked, unsubstituted + 0.00180606 glycerol teichoic acid (n=45), linked, D-ala substituted + 0.00180606 glycerol teichoic acid (n=45), linked, glucose substituted + 0.00858713 Diisoheptadecanoylphosphatidylethanolamine + 0.00858713 Dianteisoheptadecanoylphosphatidylethanolamine + 0.00858713 Diisoheptadecanoylphosphatidylglycerol + 0.00858713 Dianteisoheptadecanoylphosphatidylglycerol + 0.00180606 Stearoyllipoteichoic acid (n=24), linked, unsubstituted + 0.00180606 Isoheptadecanoyllipoteichoic acid (n=24), linked, unsubstituted + 0.00180606 Anteisoheptadecanoyllipoteichoic acid (n=24), linked, unsubstituted + 0.00180606 Stearoyllipoteichoic acid (n=24), linked, glucose substituted + 0.00180606 Isoheptadecanoyllipoteichoic acid (n=24), linked, glucose substituted + 0.00180606 Anteisoheptadecanoyllipoteichoic acid (n=24), linked, glucose substituted + 0.00180606 Stearoyllipoteichoic acid (n=24), linked, N-acetyl-D-glucosamine + 0.00180606 Isoheptadecanoyllipoteichoic acid (n=24), linked, N-acetyl-D-glucosamine + 0.00180606 Anteisoheptadecanoyllipoteichoic acid (n=24), linked, N-acetyl-D-glucosamine + 0.00180606 Stearoyllipoteichoic acid (n=24), linked, D-alanine substituted + 0.00180606 Isoheptadecanoyllipoteichoic acid (n=24), linked, D-alanine substituted + 0.00180606 Anteisoheptadecanoyllipoteichoic acid (n=24), linked, D-alanine substituted + 0.00858713 Stearoylcardiolipin (B. subtilis) + 0.00858713 Isoheptadecanoylcardiolipin (B. subtilis) + 0.00858713 Anteisoheptadecanoylcardiolipin (B. subtilis) + Protein biosynthesis + DNA replication + RNA transcription -> 45.354 H2O + 41.257 ADP + 41.2491 Phosphate + 0.184903 PPi + 0.00793966 Dimethylbenzimidazole + 0.00793966 Cobinamide + Biomass + 0.00793966 apo-ACP + 0.00722423 Peptidoglycan polymer (n-1 subunits) in the cytosol. GramPositiveBiomass auto biomass, no gene assigned.
- Undecaprenyl-diphospho-N-acetylmuramoyl--N-acetylglucosamine-L-ala-D-glu-meso-2-6-diaminopimeloyl-D-ala-D-ala + Peptidoglycan polymer (n-1 subunits) <-> Bactoprenyl diphosphate + Peptidoglycan polymer (n subunits) in the cytosol. Peptidoglycan subunit synthesis, encoded by 1624__SBML_DOTCSBML_DOT__peg_._449 or 1624__SBML_DOTCSBML_DOT__peg_._980.
- Prenol-45n teichoic acid-glucose substituted + Peptidoglycan polymer (n-1 subunits) -> H+ + Undecaprenylphosphate + glycerol teichoic acid (n=45), linked, glucose substituted in the cytosol. Teichoic acid (glucose substituted) export (EC 3.6.3.40), no gene assigned.
- Prenol-45n teichoic acid-alanine substituted + Peptidoglycan polymer (n-1 subunits) -> H+ + Undecaprenylphosphate + glycerol teichoic acid (n=45), linked, D-ala substituted in the cytosol. Teichoic acid (D-alanine substituted) export (EC 3.6.3.40), no gene assigned.
- Prenol-45n teichoic acid + Peptidoglycan polymer (n-1 subunits) -> H+ + Undecaprenylphosphate + glycerol teichoic acid (n=45), linked, unsubstituted in the cytosol. Teichoic acid (unsubstituted) export (EC 3.6.3.40), no gene assigned.
- H2O + ala-L-Thr-L <-> L-Alanine + L-Threonine in the cytosol. methionyl aminopeptidase, encoded by 1624__SBML_DOTCSBML_DOT__peg_._1326 or 1624__SBML_DOTCSBML_DOT__peg_._1141.
- H2O + Ala-Gln <-> L-Alanine + L-Glutamine in the cytosol. aminopeptidase (EC 3.4.13.18), encoded by 1624__SBML_DOTCSBML_DOT__peg_._1326 or 1624__SBML_DOTCSBML_DOT__peg_._1141.
- H2O + ala-L-asp-L <-> L-Alanine + L-Aspartate in the cytosol. aminopeptidase (EC 3.4.13.18), encoded by 1624__SBML_DOTCSBML_DOT__peg_._1326 or 1624__SBML_DOTCSBML_DOT__peg_._1141.
- H2O + Ala-His <-> L-Alanine + L-Histidine in the cytosol. aminopeptidase (EC 3.4.13.18), encoded by 1624__SBML_DOTCSBML_DOT__peg_._1326 or 1624__SBML_DOTCSBML_DOT__peg_._1141.
- H2O + H+ + met-L-ala-L <-> L-Alanine + L-Methionine in the cytosol. methionyl aminopeptidase, encoded by 1624__SBML_DOTCSBML_DOT__peg_._1326 or 1624__SBML_DOTCSBML_DOT__peg_._1141.
- H2O + Gly-Met <-> Glycine + L-Methionine in the cytosol. aminopeptidase (EC 3.4.13.18), encoded by 1624__SBML_DOTCSBML_DOT__peg_._1326 or 1624__SBML_DOTCSBML_DOT__peg_._1141.
- H2O + Gly-Leu <-> Glycine + L-Leucine in the cytosol. Gly-Leu aminopeptidase (EC 3.4.11.2), encoded by 1624__SBML_DOTCSBML_DOT__peg_._1326 or 1624__SBML_DOTCSBML_DOT__peg_._1141.
- H2O + Glycodeoxycholate <-> Glycine + Deoxycholate in the cytosol. Glycodeoxycholate amidohydrolase (EC 3.5.1.24), encoded by 1624__SBML_DOTCSBML_DOT__peg_._1369 or 1624__SBML_DOTCSBML_DOT__peg_._945.
- H2O + gly-asn-L <-> Glycine + L-Asparagine in the cytosol. methionyl aminopeptidase, encoded by 1624__SBML_DOTCSBML_DOT__peg_._1326 or 1624__SBML_DOTCSBML_DOT__peg_._1141.
- H2O + Taurodeoxycholate <-> Taurine + Deoxycholate in the cytosol. Taurodeoxycholate amidohydrolase (EC 3.5.1.24), encoded by 1624__SBML_DOTCSBML_DOT__peg_._1369 or 1624__SBML_DOTCSBML_DOT__peg_._945.
- ATP + L-Tyrosine + L-Cysteine + 1-deoxy-D-xylulose5-phosphate -> H2O + CO2 + PPi + AMP + L-Alanine + 2 H+ + 4-Methyl-5--2-phosphoethyl-thiazole + 4-Hydroxy-benzylalcohol in the cytosol. thiazole phosphate synthesis, encoded by 1624__SBML_DOTCSBML_DOT__peg_._2026 or 1624__SBML_DOTCSBML_DOT__peg_._905.
- H2O + O-Acylcarnitine <-> Carboxylic acid + H+ + Carnitine in the cytosol. O-Acylcarnitine acylhydrolase (EC 3.1.1.28), encoded by 1624__SBML_DOTCSBML_DOT__peg_._1201.
- H2O + Acyl-CoA <-> CoA + Carboxylic acid + 2 H+ in the cytosol. Acyl-CoA hydrolase (EC 3.1.2.18, 3.1.2.19, 3.1.2.20), encoded by 1624__SBML_DOTCSBML_DOT__peg_._1798.
- H2O + Amide <-> NH3 + Carboxylic acid in the cytosol. rxn07056 (EC 3.5.1.1, 3.5.1.12, 3.5.1.19), encoded by 1624__SBML_DOTCSBML_DOT__peg_._2101 or 1624__SBML_DOTCSBML_DOT__peg_._496.
- CoA + Myristoyl-ACP <-> Myristoyl-CoA + ACP in the cytosol. [Acyl-carrier-protein] acetyltransferase, encoded by 1624__SBML_DOTCSBML_DOT__peg_._430.
- CoA + H+ + Octodecanoyl-ACP <-> strcoa + ACP in the cytosol. stearyl-ACP:[acyl-carrier-protein] transferase (EC 2.3.1.3), encoded by 1624__SBML_DOTCSBML_DOT__peg_._430.
- CoA + 2 H+ + 13-methyl-tetra-decanoyl-ACP <-> fa3coa + ACP in the cytosol. 13-methyl-tetra-decanoyl-ACP:[acyl-carrier-protein] transferase (EC 2.3.1.0), encoded by 1624__SBML_DOTCSBML_DOT__peg_._430.
- 2-Methylbutyryl-CoA + ACP <-> CoA + H+ + 2-methylbutyryl-ACP in the cytosol. 2-methylbutanoyl-CoA:[acyl-carrier-protein] transferase (EC 2.3.1.0), encoded by 1624__SBML_DOTCSBML_DOT__peg_._430.
- Malonyl-acyl-carrierprotein- + 2-methylbutyryl-ACP -> CO2 + ACP + 4-methyl-3-oxo-hexanoyl-ACP in the cytosol. 4-methyl-3-oxo-hexanoyl-ACP:malonyl-[acyl-carrier-protein] C-acyltransferase (decarboxylating) (EC 2.3.1.0), encoded by (1624__SBML_DOTCSBML_DOT__peg_._1314 or 1624__SBML_DOTCSBML_DOT__peg_._428) and 1624__SBML_DOTCSBML_DOT__peg_._432.
- Isobutyryl-CoA + ACP <-> CoA + H+ + isobutyryl-ACP in the cytosol. 2-methylpropionyl-CoA:[acyl-carrier-protein] transferase (EC 2.3.1.0), encoded by 1624__SBML_DOTCSBML_DOT__peg_._430.
- Malonyl-acyl-carrierprotein- + isobutyryl-ACP -> CO2 + ACP + 4-methyl-3-oxo-pentanoyl-ACP in the cytosol. 2-methylpropionyl-ACP:malonyl-[acyl-carrier-protein] C-acyltransferase (decarboxylating) (EC 2.3.1.0), encoded by (1624__SBML_DOTCSBML_DOT__peg_._1314 or 1624__SBML_DOTCSBML_DOT__peg_._428) and 1624__SBML_DOTCSBML_DOT__peg_._432.
- CoA + 2 H+ + 14-methyl-hexa-decanoyl-ACP <-> fa12coa + ACP in the cytosol. 14-methyl-hexa-decanoyl-ACP:[acyl-carrier-protein] transferase (EC 2.3.1.0), encoded by 1624__SBML_DOTCSBML_DOT__peg_._430.
- fa12coa + 1-anteisoheptadecanoyl-sn-glycerol 3-phosphate -> CoA + H+ + 1,2-dianteisoheptadecanoyl-sn-glycerol 3-phosphate in the cytosol. anteisoheptadecanoyl-1-acylglycerol-3-phosphate O-acyltransferase (EC 2.3.1.51), no gene assigned.
- ATP + 1,2-Dianteisoheptadecanoyl-sn-glycerol <-> ADP + 1,2-dianteisoheptadecanoyl-sn-glycerol 3-phosphate in the cytosol. anteisoheptadecanoyl-Diacylglycerol kinase (EC 2.7.1.107), encoded by 1624__SBML_DOTCSBML_DOT__peg_._942.
- CTP + 1,2-dianteisoheptadecanoyl-sn-glycerol 3-phosphate <-> PPi + H+ + CDP-1,2-dianteisoheptadecanoylglycerol in the cytosol. anteisoheptadecanoyl-phosphatidate cytidylyltransferase (EC 2.7.7.41), encoded by 1624__SBML_DOTCSBML_DOT__peg_._597.
- Glycerol-3-phosphate + CDP-1,2-dianteisoheptadecanoylglycerol <-> CMP + Dianteisoheptadecanoylphosphatidylglycerophosphate in the cytosol. anteisoheptadecanoyl-CDPdiacylglycerol:sn-glycerol-3-phosphate 3-phosphatidyltransferase (EC 2.7.8.5), encoded by 1624__SBML_DOTCSBML_DOT__peg_._1189.
- H2O + Dianteisoheptadecanoylphosphatidylglycerophosphate -> Phosphate + H+ + Dianteisoheptadecanoylphosphatidylglycerol in the cytosol. anteisoheptadecanoyl-Phosphatidylglycerophosphate phosphohydrolase (EC 3.1.3.27), no gene assigned.
- 2 Dianteisoheptadecanoylphosphatidylglycerol -> Glycerol + Anteisoheptadecanoylcardiolipin (B. subtilis) in the cytosol. anteisoheptadecanoyl-cardiolipin synthase, no gene assigned.
- H2O + Glycerophosphoglycerol <-> H+ + Glycerol-3-phosphate + Glycerol in the cytosol. Glycerophosphodiester phosphodiesterase (Glycerophosphoglycerol) (EC 3.1.4.46), encoded by 1624__SBML_DOTCSBML_DOT__peg_._1683 or 1624__SBML_DOTCSBML_DOT__peg_._1777.
- Glycerol-3-phosphate + CDP-1,2-diisopentadecanoylglycerol <-> CMP + Diisopentadecanoylphosphatidylglycerophosphate in the cytosol. isopentadecanoyl-CDPdiacylglycerol:sn-glycerol-3-phosphate 3-phosphatidyltransferase (EC 2.7.8.5), encoded by 1624__SBML_DOTCSBML_DOT__peg_._1189.
- Glycerol-3-phosphate + CDP-1,2-dianteisopentadecanoylglycerol <-> CMP + Dianteisopentadecanoylphosphatidylglycerophosphate in the cytosol. anteisopentadecanoyl-CDPdiacylglycerol:sn-glycerol-3-phosphate 3-phosphatidyltransferase (EC 2.7.8.5), encoded by 1624__SBML_DOTCSBML_DOT__peg_._1189.
- Glycerol-3-phosphate + CDP-1,2-dihexadecanoylglycerol <-> CMP + Phosphatidylglycerophosphate dihexadecanoyl in the cytosol. Phosphatidylglycerol synthase (n-C16:0) (EC 2.7.8.5), encoded by 1624__SBML_DOTCSBML_DOT__peg_._1189.
- Glycerol-3-phosphate + CDP-1,2-dioctadec-11-enoylglycerol <-> CMP + Phosphatidylglycerophosphate dioctadec-11-enoyl in the cytosol. Phosphatidylglycerol synthase (n-C18:1) (EC 2.7.8.5), encoded by 1624__SBML_DOTCSBML_DOT__peg_._1189.
- Glycerol-3-phosphate + CDP-1,2-diisohexadecanoylglycerol <-> CMP + Diisohexadecanoylphosphatidylglycerophosphate in the cytosol. isohexadecanoyl-CDPdiacylglycerol:sn-glycerol-3-phosphate 3-phosphatidyltransferase (EC 2.7.8.5), encoded by 1624__SBML_DOTCSBML_DOT__peg_._1189.
- Glycerol-3-phosphate + Menaquinone 8 -> Glycerone-phosphate + Menaquinol 8 in the cytosol. glycerol-3-phosphate dehydrogenase (menaquinone-8) (EC 1.1.99.5), encoded by 1624__SBML_DOTCSBML_DOT__peg_._30.
- H2O + Glycerone-phosphate -> Phosphate + Glycerone in the cytosol. Glycerone phosphate phosphohydrolase (alkaline optimum) (EC 3.1.3.1, 3.1.3.2), encoded by 1624__SBML_DOTCSBML_DOT__peg_._1381.
- Glycerol-3-phosphate + CDP-1,2-dioctadecanoylglycerol <-> CMP + Phosphatidylglycerophosphate dioctadecanoyl in the cytosol. Phosphatidylglycerol synthase (n-C18:0) (EC 2.7.8.5), encoded by 1624__SBML_DOTCSBML_DOT__peg_._1189.
- Glycerol-3-phosphate + CDP-1,2-ditetradec-7-enoylglycerol <-> CMP + Phosphatidylglycerophosphate ditetradec-7-enoyl in the cytosol. Phosphatidylglycerol synthase (n-C14:1) (EC 2.7.8.5), encoded by 1624__SBML_DOTCSBML_DOT__peg_._1189.
- Glycerol-3-phosphate + CDP-1,2-ditetradecanoylglycerol <-> CMP + Phosphatidylglycerophosphate ditetradecanoyl in the cytosol. Phosphatidylglycerol synthase (n-C14:0) (EC 2.7.8.5), encoded by 1624__SBML_DOTCSBML_DOT__peg_._1189.
- Glycerol-3-phosphate + CDP-1,2-diisoheptadecanoylglycerol <-> CMP + Diisoheptadecanoylphosphatidylglycerophosphate in the cytosol. isoheptadecanoyl-CDPdiacylglycerol:sn-glycerol-3-phosphate 3-phosphatidyltransferase (EC 2.7.8.5), encoded by 1624__SBML_DOTCSBML_DOT__peg_._1189.
- H2O + Diisoheptadecanoylphosphatidylglycerophosphate -> Phosphate + H+ + Diisoheptadecanoylphosphatidylglycerol in the cytosol. isoheptadecanoyl-Phosphatidylglycerophosphate phosphohydrolase (EC 3.1.3.27), no gene assigned.
- 2 Diisoheptadecanoylphosphatidylglycerol -> Glycerol + Isoheptadecanoylcardiolipin (B. subtilis) in the cytosol. isoheptadecanoyl-cardiolipin synthase, no gene assigned.
- Glycerol-3-phosphate + CDP-1,2-diisotetradecanoylglycerol <-> CMP + Diisotetradecanoylphosphatidylglycerophosphate in the cytosol. isotetradecanoyl-CDPdiacylglycerol:sn-glycerol-3-phosphate 3-phosphatidyltransferase (EC 2.7.8.5), encoded by 1624__SBML_DOTCSBML_DOT__peg_._1189.
- Glycerol-3-phosphate + CDP-1,2-didodecanoylglycerol <-> CMP + Phosphatidylglycerophosphate didodecanoyl in the cytosol. Phosphatidylglycerol synthase (n-C12:0) (EC 2.7.8.5), encoded by 1624__SBML_DOTCSBML_DOT__peg_._1189.
- Glycerol-3-phosphate + CDP-1,2-dihexadec-9-enoylglycerol <-> CMP + Phosphatidylglycerophosphate dihexadec-9-enoyl in the cytosol. Phosphatidylglycerol synthase (n-C16:1) (EC 2.7.8.5), encoded by 1624__SBML_DOTCSBML_DOT__peg_._1189.
- Glycerol-3-phosphate + fa11coa -> CoA + 1-isoheptadecanoyl-sn-glycerol 3-phosphate in the cytosol. isoheptadecanoyl-glycerol-3-phosphate O-acyltransferase (EC 2.3.1.15), no gene assigned.
- fa11coa + 1-isoheptadecanoyl-sn-glycerol 3-phosphate -> CoA + H+ + 1,2-diisoheptadecanoyl-sn-glycerol 3-phosphate in the cytosol. isoheptadecanoyl-1-acylglycerol-3-phosphate O-acyltransferase (EC 2.3.1.51), no gene assigned.
- ATP + 1,2-Diisoheptadecanoyl-sn-glycerol <-> ADP + 1,2-diisoheptadecanoyl-sn-glycerol 3-phosphate in the cytosol. isoheptadecanoyl-Diacylglycerol kinase (EC 2.7.1.107), encoded by 1624__SBML_DOTCSBML_DOT__peg_._942.
- CTP + 1,2-diisoheptadecanoyl-sn-glycerol 3-phosphate <-> PPi + H+ + CDP-1,2-diisoheptadecanoylglycerol in the cytosol. isoheptadecanoyl-phosphatidate cytidylyltransferase (EC 2.7.7.41), encoded by 1624__SBML_DOTCSBML_DOT__peg_._597.
- L-Serine + CDP-1,2-diisoheptadecanoylglycerol -> CMP + 2 H+ + Diisoheptadecanoylphosphatidylserine in the cytosol. isoheptadecanoyl-CDPdiacylglycerol-serine O-phosphatidyltransferase (EC 2.7.8.8), no gene assigned.
- 2 H+ + Diisoheptadecanoylphosphatidylserine -> CO2 + Diisoheptadecanoylphosphatidylethanolamine in the cytosol. isoheptadecanoyl-phosphatidylserine decarboxylase (EC 4.1.1.65), no gene assigned.
- Glycerol-3-phosphate + fa12coa -> CoA + 1-anteisoheptadecanoyl-sn-glycerol 3-phosphate in the cytosol. anteisoheptadecanoyl-glycerol-3-phosphate O-acyltransferase (EC 2.3.1.15), no gene assigned.
- 2 H+ + Glycerol-3-phosphate + ocdca -> H2O + 2-octadecanoyl-sn-glycerol 3-phosphate in the cytosol. Lysophospholipase L2 (2-acylglycerophosphotidate, n-C18:0) (EC 3.1.1.5), no gene assigned.
- H+ + ocdca + 2-octadecanoyl-sn-glycerol 3-phosphate -> H2O + 1,2-dioctadecanoyl-sn-glycerol 3-phosphate in the cytosol. Phospholipase A1 (phosphatidate, n-C18:0) (periplasm) (EC 3.1.1.32), no gene assigned.
- CTP + 1,2-dioctadecanoyl-sn-glycerol 3-phosphate <-> PPi + H+ + CDP-1,2-dioctadecanoylglycerol in the cytosol. CDP-diacylglycerol synthetase (n-C18:0) (EC 2.7.7.41), encoded by 1624__SBML_DOTCSBML_DOT__peg_._597.
- ATP + 1,2-Diacyl-sn-glycerol dioctadecanoyl <-> ADP + 1,2-dioctadecanoyl-sn-glycerol 3-phosphate in the cytosol. diacylglycerol kinase (n-C18:0) (EC 2.7.1.107), encoded by 1624__SBML_DOTCSBML_DOT__peg_._942.
- L-Serine + CDP-1,2-dianteisoheptadecanoylglycerol -> CMP + 2 H+ + Dianteisoheptadecanoylphosphatidylserine in the cytosol. anteisoheptadecanoyl-CDPdiacylglycerol-serine O-phosphatidyltransferase (EC 2.7.8.8), no gene assigned.
- 2 H+ + Dianteisoheptadecanoylphosphatidylserine -> CO2 + Dianteisoheptadecanoylphosphatidylethanolamine in the cytosol. anteisoheptadecanoyl-phosphatidylserine decarboxylase (EC 4.1.1.65), no gene assigned.
- CoA + 2 H+ + 12-methyl-tetra-decanoyl-ACP <-> fa4coa + ACP in the cytosol. 12-methyl-tetra-decanoyl-ACP:[acyl-carrier-protein] transferase (EC 2.3.1.0), encoded by 1624__SBML_DOTCSBML_DOT__peg_._430.
- CoA + 2 H+ + 12-methyl-tridecanoyl-ACP <-> fa1coa + ACP in the cytosol. 12-methyl-tridecanoyl-ACP:[acyl-carrier-protein] transferase (EC 2.3.1.0), encoded by 1624__SBML_DOTCSBML_DOT__peg_._430.
- CoA + 2 H+ + 15-methyl-hexa-decanoyl-ACP <-> fa11coa + ACP in the cytosol. 15-methyl-hexa-decanoyl-ACP:[acyl-carrier-protein] transferase (EC 2.3.1.0), encoded by 1624__SBML_DOTCSBML_DOT__peg_._430.
- CoA + 2 H+ + 14-methyl-pentadecanoyl-ACP <-> fa6coa + ACP in the cytosol. 14-methyl-pentadecanoyl-ACP:[acyl-carrier-protein] transferase (EC 2.3.1.0), encoded by 1624__SBML_DOTCSBML_DOT__peg_._430.
- Isovaleryl-CoA + ACP <-> CoA + H+ + isovaleryl-ACP in the cytosol. 3-methylbutanoyl-CoA:[acyl-carrier-protein] transferase (EC 2.3.1.0), encoded by 1624__SBML_DOTCSBML_DOT__peg_._430.
- Malonyl-acyl-carrierprotein- + isovaleryl-ACP -> CO2 + ACP + 5-methyl-3-oxo-hexanoyl-ACP in the cytosol. 3-methylbutanoyl-ACP:malonyl-[acyl-carrier-protein] C-acyltransferase (decarboxylating) (EC 2.3.1.0), encoded by (1624__SBML_DOTCSBML_DOT__peg_._1314 or 1624__SBML_DOTCSBML_DOT__peg_._428) and 1624__SBML_DOTCSBML_DOT__peg_._432.
- NADPH + H+ + 5-methyl-3-oxo-hexanoyl-ACP -> NADP + 5-methyl-3-hydroxy-hexanoyl-ACP in the cytosol. 5-methyl-3-oxo-hexanoyl-ACP:NADP+ oxidoreductase (EC 1.1.1.0), no gene assigned.
- 5-methyl-3-hydroxy-hexanoyl-ACP -> H2O + 5-methyl-trans-hex-2-enoyl-ACP in the cytosol. 5-methyl-3-hydroxy-hexanoyl-ACP hydro-lyase (EC 4.2.1.0), no gene assigned.
- NADH + H+ + 5-methyl-trans-hex-2-enoyl-ACP -> NAD + 5-methyl-hexanoyl-ACP in the cytosol. 5-methyl-trans-hex-2-enoyl-ACP:NAD+ oxidoreductase (A-specific) (EC 1.3.1.0), encoded by 1624__SBML_DOTCSBML_DOT__peg_._438.
- Malonyl-acyl-carrierprotein- + 5-methyl-hexanoyl-ACP -> CO2 + ACP + 7-methyl-3-oxo-octanoyl-ACP in the cytosol. 5-methyl-hexanoyl-ACP:malonyl-[acyl-carrier-protein] C-acyltransferase (decarboxylating) (EC 2.3.1.0), encoded by (1624__SBML_DOTCSBML_DOT__peg_._1314 or 1624__SBML_DOTCSBML_DOT__peg_._428) and 1624__SBML_DOTCSBML_DOT__peg_._432.
- NADPH + H+ + 7-methyl-3-oxo-octanoyl-ACP -> NADP + 7-methyl-3-hydroxy-octanoyl-ACP in the cytosol. 7-methyl-3-oxo-octanoyl-ACP:NADP+ oxidoreductase (EC 1.1.1.0), no gene assigned.
- 7-methyl-3-hydroxy-octanoyl-ACP -> H2O + 7-methyl-trans-oct-2-enoyl-ACP in the cytosol. 7-methyl-3-hydroxy-octanoyl-ACP hydro-lyase (EC 4.2.1.0), no gene assigned.
- NADH + H+ + 7-methyl-trans-oct-2-enoyl-ACP -> NAD + 7-methyl-octanoyl-ACP in the cytosol. 7-methyl-trans-oct-2-enoyl-ACP:NAD+ oxidoreductase (A-specific) (EC 1.3.1.0), encoded by 1624__SBML_DOTCSBML_DOT__peg_._438.
- Malonyl-acyl-carrierprotein- + 7-methyl-octanoyl-ACP -> CO2 + ACP + 9-methyl-3-oxo-decanoyl-ACP in the cytosol. 7-methyl-octanoyl-ACP:malonyl-[acyl-carrier-protein] C-acyltransferase (decarboxylating) (EC 2.3.1.0), encoded by (1624__SBML_DOTCSBML_DOT__peg_._1314 or 1624__SBML_DOTCSBML_DOT__peg_._428) and 1624__SBML_DOTCSBML_DOT__peg_._432.
- NADPH + H+ + 9-methyl-3-oxo-decanoyl-ACP -> NADP + 9-methyl-3-hydroxy-decanoyl-ACP in the cytosol. 9-methyl-3-oxo-decanoyl-ACP:NADP+ oxidoreductase (EC 1.1.1.0), no gene assigned.
- 9-methyl-3-hydroxy-decanoyl-ACP -> H2O + 9-methyl-trans-dec-2-enoyl-ACP in the cytosol. 9-methyl-3-hydroxy-decanoyl-ACP hydro-lyase (EC 4.2.1.0), no gene assigned.
- NADH + H+ + 9-methyl-trans-dec-2-enoyl-ACP -> NAD + 9-methyl-decanoyl-ACP in the cytosol. 9-methyl-trans-dec-2-enoyl-ACP:NAD+ oxidoreductase (A-specific) (EC 1.3.1.0), encoded by 1624__SBML_DOTCSBML_DOT__peg_._438.
- Malonyl-acyl-carrierprotein- + 9-methyl-decanoyl-ACP -> CO2 + ACP + 11-methyl-3-oxo-dodecanoyl-ACP in the cytosol. 9-methyl-decanoyl-ACP:malonyl-[acyl-carrier-protein] C-acyltransferase (decarboxylating) (EC 2.3.1.0), encoded by (1624__SBML_DOTCSBML_DOT__peg_._1314 or 1624__SBML_DOTCSBML_DOT__peg_._428) and 1624__SBML_DOTCSBML_DOT__peg_._432.
- NADPH + H+ + 11-methyl-3-oxo-dodecanoyl-ACP -> NADP + 11-methyl-3-hydroxy-dodecanoyl-ACP in the cytosol. 11-methyl-3-oxo-dodecanoyl-ACP:NADP+ oxidoreductase (EC 1.1.1.0), no gene assigned.
- 11-methyl-3-hydroxy-dodecanoyl-ACP -> H2O + 11-methyl-trans-dodec-2-enoyl-ACP in the cytosol. 11-methyl-3-hydroxy-dodecanoyl-ACP hydro-lyase (EC 4.2.1.0), no gene assigned.
- NADH + H+ + 11-methyl-trans-dodec-2-enoyl-ACP -> NAD + 11-methyl-dodecanoyl-ACP in the cytosol. 11-methyl-trans-dodec-2-enoyl-ACP:NAD+ oxidoreductase (A-specific) (EC 1.3.1.0), encoded by 1624__SBML_DOTCSBML_DOT__peg_._438.
- Malonyl-acyl-carrierprotein- + 11-methyl-dodecanoyl-ACP -> CO2 + ACP + 13-methyl-3-oxo-tetra-decanoyl-ACP in the cytosol. 11-methyl-dodecanoyl-ACP:malonyl-[acyl-carrier-protein] C-acyltransferase (decarboxylating) (EC 2.3.1.0), encoded by (1624__SBML_DOTCSBML_DOT__peg_._1314 or 1624__SBML_DOTCSBML_DOT__peg_._428) and 1624__SBML_DOTCSBML_DOT__peg_._432.
- NADPH + H+ + 13-methyl-3-oxo-tetra-decanoyl-ACP -> NADP + 13-methyl-3-hydroxy-tetra-decanoyl-ACP in the cytosol. 13-methyl-3-oxo-tetra-decanoyl-ACP:NADP+ oxidoreductase (EC 1.1.1.0), no gene assigned.
- 13-methyl-3-hydroxy-tetra-decanoyl-ACP -> H2O + 13-methyl-trans-tetra-dec-2-enoyl-ACP in the cytosol. 13-methyl-3-hydroxy-tetra-decanoyl-ACP hydro-lyase (EC 4.2.1.0), no gene assigned.
- NADH + H+ + 13-methyl-trans-tetra-dec-2-enoyl-ACP -> NAD + 13-methyl-tetra-decanoyl-ACP in the cytosol. 13-methyl-trans-tetra-dec-2-enoyl-ACP:NAD+ oxidoreductase (A-specific) (EC 1.3.1.0), encoded by 1624__SBML_DOTCSBML_DOT__peg_._438.
- Malonyl-acyl-carrierprotein- + 13-methyl-tetra-decanoyl-ACP -> CO2 + ACP + 15-methyl-3-oxo-hexa-decanoyl-ACP in the cytosol. 13-methyl-tetra-decanoyl-ACP:malonyl-[acyl-carrier-protein] C-acyltransferase (decarboxylating) (EC 2.3.1.0), encoded by (1624__SBML_DOTCSBML_DOT__peg_._1314 or 1624__SBML_DOTCSBML_DOT__peg_._428) and 1624__SBML_DOTCSBML_DOT__peg_._432.
- NADPH + H+ + 15-methyl-3-oxo-hexa-decanoyl-ACP -> NADP + 15-methyl-3-hydroxy-hexa-decanoyl-ACP in the cytosol. 15-methyl-3-oxo-hexa-decanoyl-ACP:NADP+ oxidoreductase (EC 1.1.1.0), no gene assigned.
- 15-methyl-3-hydroxy-hexa-decanoyl-ACP -> H2O + 15-methyl-trans-hexa-dec-2-enoyl-ACP in the cytosol. 15-methyl-3-hydroxy-hexa-decanoyl-ACP hydro-lyase (EC 4.2.1.0), no gene assigned.
- NADH + H+ + 15-methyl-trans-hexa-dec-2-enoyl-ACP -> NAD + 15-methyl-hexa-decanoyl-ACP in the cytosol. 15-methyl-trans-hexa-dec-2-enoyl-ACP:NAD+ oxidoreductase (A-specific) (EC 1.3.1.0), encoded by 1624__SBML_DOTCSBML_DOT__peg_._438.
- NADPH + H+ + 4-methyl-3-oxo-hexanoyl-ACP -> NADP + 4-methyl-3-hydroxy-hexanoyl-ACP in the cytosol. 4-methyl-3-oxo-hexanoyl-ACP:NADP+ oxidoreductase (EC 1.1.1.0), no gene assigned.
- 4-methyl-3-hydroxy-hexanoyl-ACP -> H2O + 4-methyl-trans-hex-2-enoyl-ACP in the cytosol. 4-methyl-3-hydroxy-hexanoyl-ACP hydro-lyase (EC 4.2.1.0), no gene assigned.
- NADH + H+ + 4-methyl-trans-hex-2-enoyl-ACP -> NAD + 4-methyl-hexanoyl-ACP in the cytosol. 4-methyl-trans-hex-2-enoyl-ACP:NAD+ oxidoreductase (A-specific) (EC 1.3.1.0), encoded by 1624__SBML_DOTCSBML_DOT__peg_._438.
- Malonyl-acyl-carrierprotein- + 4-methyl-hexanoyl-ACP -> CO2 + ACP + 6-methyl-3-oxo-octanoyl-ACP in the cytosol. 4-methyl-hexanoyl-ACP:malonyl-[acyl-carrier-protein] C-acyltransferase (decarboxylating) (EC 2.3.1.0), encoded by (1624__SBML_DOTCSBML_DOT__peg_._1314 or 1624__SBML_DOTCSBML_DOT__peg_._428) and 1624__SBML_DOTCSBML_DOT__peg_._432.
- NADPH + H+ + 6-methyl-3-oxo-octanoyl-ACP -> NADP + 6-methyl-3-hydroxy-octanoyl-ACP in the cytosol. 6-methyl-3-oxo-octanoyl-ACP:NADP+ oxidoreductase (EC 1.1.1.0), no gene assigned.
- 6-methyl-3-hydroxy-octanoyl-ACP -> H2O + 6-methyl-trans-oct-2-enoyl-ACP in the cytosol. 6-methyl-3-hydroxy-octanoyl-ACP hydro-lyase (EC 4.2.1.0), no gene assigned.
- NADH + H+ + 6-methyl-trans-oct-2-enoyl-ACP -> NAD + 6-methyl-octanoyl-ACP in the cytosol. 6-methyl-trans-oct-2-enoyl-ACP:NAD+ oxidoreductase (A-specific) (EC 1.3.1.0), encoded by 1624__SBML_DOTCSBML_DOT__peg_._438.
- Malonyl-acyl-carrierprotein- + 6-methyl-octanoyl-ACP -> CO2 + ACP + 8-methyl-3-oxo-decanoyl-ACP in the cytosol. 6-methyl-octanoyl-ACP:malonyl-[acyl-carrier-protein] C-acyltransferase (decarboxylating) (EC 2.3.1.0), encoded by (1624__SBML_DOTCSBML_DOT__peg_._1314 or 1624__SBML_DOTCSBML_DOT__peg_._428) and 1624__SBML_DOTCSBML_DOT__peg_._432.
- NADPH + H+ + 8-methyl-3-oxo-decanoyl-ACP -> NADP + 8-methyl-3-hydroxy-decanoyl-ACP in the cytosol. 8-methyl-3-oxo-decanoyl-ACP:NADP+ oxidoreductase (EC 1.1.1.0), no gene assigned.
- 8-methyl-3-hydroxy-decanoyl-ACP -> H2O + 8-methyl-trans-dec-2-enoyl-ACP in the cytosol. 8-methyl-3-hydroxy-decanoyl-ACP hydro-lyase (EC 4.2.1.0), no gene assigned.
- NADH + H+ + 8-methyl-trans-dec-2-enoyl-ACP -> NAD + 8-methyl-decanoyl-ACP in the cytosol. 8-methyl-trans-dec-2-enoyl-ACP:NAD+ oxidoreductase (A-specific) (EC 1.3.1.0), encoded by 1624__SBML_DOTCSBML_DOT__peg_._438.
- Malonyl-acyl-carrierprotein- + 8-methyl-decanoyl-ACP -> CO2 + ACP + 10-methyl-3-oxo-dodecanoyl-ACP in the cytosol. 8-methyl-decanoyl-ACP:malonyl-[acyl-carrier-protein] C-acyltransferase (decarboxylating) (EC 2.3.1.0), encoded by (1624__SBML_DOTCSBML_DOT__peg_._1314 or 1624__SBML_DOTCSBML_DOT__peg_._428) and 1624__SBML_DOTCSBML_DOT__peg_._432.
- NADPH + H+ + 10-methyl-3-oxo-dodecanoyl-ACP -> NADP + 10-methyl-3-hydroxy-dodecanoyl-ACP in the cytosol. 10-methyl-3-oxo-dodecanoyl-ACP:NADP+ oxidoreductase (EC 1.1.1.0), no gene assigned.
- 10-methyl-3-hydroxy-dodecanoyl-ACP -> H2O + 10-methyl-trans-dodec-2-enoyl-ACP in the cytosol. 10-methyl-3-hydroxy-dodecanoyl-ACP hydro-lyase (EC 4.2.1.0), no gene assigned.
- NADH + H+ + 10-methyl-trans-dodec-2-enoyl-ACP -> NAD + 10-methyl-dodecanoyl-ACP in the cytosol. 10-methyl-trans-dodec-2-enoyl-ACP:NAD+ oxidoreductase (A-specific) (EC 1.3.1.0), encoded by 1624__SBML_DOTCSBML_DOT__peg_._438.
- Malonyl-acyl-carrierprotein- + 10-methyl-dodecanoyl-ACP -> CO2 + ACP + 12-methyl-3-oxo-tetra-decanoyl-ACP in the cytosol. 10-methyl-dodecanoyl-ACP:malonyl-[acyl-carrier-protein] C-acyltransferase (decarboxylating) (EC 2.3.1.0), encoded by (1624__SBML_DOTCSBML_DOT__peg_._1314 or 1624__SBML_DOTCSBML_DOT__peg_._428) and 1624__SBML_DOTCSBML_DOT__peg_._432.
- NADPH + H+ + 12-methyl-3-oxo-tetra-decanoyl-ACP -> NADP + 12-methyl-3-hydroxy-tetra-decanoyl-ACP in the cytosol. 12-methyl-3-oxo-tetra-decanoyl-ACP:NADP+ oxidoreductase (EC 1.1.1.0), no gene assigned.
- 12-methyl-3-hydroxy-tetra-decanoyl-ACP -> H2O + 12-methyl-trans-tetra-dec-2-enoyl-ACP in the cytosol. 12-methyl-3-hydroxy-tetra-decanoyl-ACP hydro-lyase (EC 4.2.1.0), no gene assigned.
- NADH + H+ + 12-methyl-trans-tetra-dec-2-enoyl-ACP -> NAD + 12-methyl-tetra-decanoyl-ACP in the cytosol. 12-methyl-trans-tetra-dec-2-enoyl-ACP:NAD+ oxidoreductase (A-specific) (EC 1.3.1.0), encoded by 1624__SBML_DOTCSBML_DOT__peg_._438.
- Malonyl-acyl-carrierprotein- + 12-methyl-tetra-decanoyl-ACP -> CO2 + ACP + 14-methyl-3-oxo-hexa-decanoyl-ACP in the cytosol. 12-methyl-tetra-decanoyl-ACP:malonyl-[acyl-carrier-protein] C-acyltransferase (decarboxylating) (EC 2.3.1.0), encoded by (1624__SBML_DOTCSBML_DOT__peg_._1314 or 1624__SBML_DOTCSBML_DOT__peg_._428) and 1624__SBML_DOTCSBML_DOT__peg_._432.
- NADPH + H+ + 14-methyl-3-oxo-hexa-decanoyl-ACP -> NADP + 14-methyl-3-hydroxy-hexa-decanoyl-ACP in the cytosol. 14-methyl-3-oxo-hexa-decanoyl-ACP:NADP+ oxidoreductase (EC 1.1.1.0), no gene assigned.
- 14-methyl-3-hydroxy-hexa-decanoyl-ACP -> H2O + 14-methyl-trans-hexa-dec-2-enoyl-ACP in the cytosol. 14-methyl-3-hydroxy-hexa-decanoyl-ACP hydro-lyase (EC 4.2.1.0), no gene assigned.
- NADH + H+ + 14-methyl-trans-hexa-dec-2-enoyl-ACP -> NAD + 14-methyl-hexa-decanoyl-ACP in the cytosol. 14-methyl-trans-hexa-dec-2-enoyl-ACP:NAD+ oxidoreductase (A-specific) (EC 1.3.1.0), encoded by 1624__SBML_DOTCSBML_DOT__peg_._438.
- -> DNA replication in the cytosol. DNA replication, encoded by (1624__SBML_DOTCSBML_DOT__peg_._2069 or 1624__SBML_DOTCSBML_DOT__peg_._931) and 1624__SBML_DOTCSBML_DOT__peg_._10 and 1624__SBML_DOTCSBML_DOT__peg_._12 and 1624__SBML_DOTCSBML_DOT__peg_._1280 and 1624__SBML_DOTCSBML_DOT__peg_._1285 and 1624__SBML_DOTCSBML_DOT__peg_._1412 and 1624__SBML_DOTCSBML_DOT__peg_._471 and 1624__SBML_DOTCSBML_DOT__peg_._5 and 1624__SBML_DOTCSBML_DOT__peg_._6 and 1624__SBML_DOTCSBML_DOT__peg_._646 and 1624__SBML_DOTCSBML_DOT__peg_._660 and 1624__SBML_DOTCSBML_DOT__peg_._715 and 1624__SBML_DOTCSBML_DOT__peg_._751 and 1624__SBML_DOTCSBML_DOT__peg_._9 and 1624__SBML_DOTCSBML_DOT__peg_._910 and 1624__SBML_DOTCSBML_DOT__peg_._916 and 1624__SBML_DOTCSBML_DOT__peg_._917 and 1624__SBML_DOTCSBML_DOT__peg_._986 and 1624__SBML_DOTCSBML_DOT__peg_._987.
- Succinylbenzoyl-CoA <-> CoA + 1-4-Dihydroxy-2-naphthoate in the cytosol. O-Succinylbenzoyl-CoA 1,4-dihydroxy-2-naphthoate-lyase (EC 4.1.3.36), encoded by 1624__SBML_DOTCSBML_DOT__peg_._148.
- ATP + H+ + ribose-5-phosphate <-> ADP + Ribose 1,5-bisphosphate in the cytosol. ATP:D-ribose-5-phosphate 1-phosphotransferase (EC 2.7.1.18), encoded by 1624__SBML_DOTCSBML_DOT__peg_._622.
- CMP-N-acetylneuraminate + GT1a <-> CMP + H+ + GQ1 in the cytosol. rxn03463 (EC 2.4.99.8), encoded by 1624__SBML_DOTCSBML_DOT__peg_._569.
- H2O + LACT <-> D-Glucose + Galactose in the cytosol. Lactose galactohydrolase (EC 3.2.1.108, 3.2.1.23), encoded by 1624__SBML_DOTCSBML_DOT__peg_._349 or 1624__SBML_DOTCSBML_DOT__peg_._349.
- D-Glucose <-> D-Fructose in the cytosol. D-glucose aldose-ketose-isomerase (EC 5.3.1.5), encoded by 1624__SBML_DOTCSBML_DOT__peg_._440.
- ATP + D-Fructose <-> ADP + H+ + D-fructose-6-phosphate in the cytosol. ATP:D-fructose 6-phosphotransferase (EC 2.7.1.1, 2.7.1.4), encoded by 1624__SBML_DOTCSBML_DOT__peg_._1535.
- ITP + D-fructose-6-phosphate <-> H+ + IDP + D-fructose-1,6-bisphosphate in the cytosol. ITP:D-fructose-6-phosphate 1-phosphotransferase (EC 2.7.1.11), encoded by 1624__SBML_DOTCSBML_DOT__peg_._1726 or 1624__SBML_DOTCSBML_DOT__peg_._492.
- UTP + D-fructose-6-phosphate <-> UDP + H+ + D-fructose-1,6-bisphosphate in the cytosol. UTP:D-fructose-6-phosphate 1-phosphotransferase (EC 2.7.1.11), encoded by 1624__SBML_DOTCSBML_DOT__peg_._1726 or 1624__SBML_DOTCSBML_DOT__peg_._492.